Pyrimidine metabolism in Salinivirga cyanobacteriivorans
Subsystem of KBase model GCF_001443605.1, a genome-scale metabolic model of Salinivirga cyanobacteriivorans. It holds 44 reactions and 31 genes.
The model file names no subsystems; reactions are grouped by the subsystem or pathway that their identifiers have in BiGG, VMH, KEGG or MetaCyc, so a group may be only a fragment of its pathway.

1. ATP:CMP phosphotransferase (rxn00364_c0), EC 2.7.4.14, 2.7.4.25
   ATP + CMP + H+ <=> ADP + CDP  (cytosol)
   Genes: L21SP5_RS08330

2. ATP:CDP phosphotransferase (rxn00409_c0), EC 2.7.4.6
   ATP + CDP <=> ADP + CTP  (cytosol)
   Genes: L21SP5_RS02300

3. 2'-Deoxyuridine 5'-triphosphate:oxydized-thioredoxin 2'-oxidoreductase (rxn05235_c0), EC 1.17.4.2
   CTP + trdrd => H2O + dCTP + trdox  (cytosol)
   Genes: L21SP5_RS18445

4. ATP:dCDP phosphotransferase (rxn01673_c0), EC 2.7.4.6
   ATP + dCDP <=> ADP + dCTP  (cytosol)
   Genes: L21SP5_RS02300

5. NADPH:oxidized-thioredoxin oxidoreductase (rxn05289_c0), EC 1.6.4.5, 1.8.1.9
   NADPH + H+ + trdox <=> NADP + trdrd  (cytosol)
   Genes: L21SP5_RS02945 and L21SP5_RS01545

6. 2'-Deoxyuridine 5'-triphosphate:oxydized-thioredoxin 2'-oxidoreductase (rxn05236_c0), EC 1.17.4.2
   UTP + trdrd => H2O + dUTP + trdox  (cytosol)
   Genes: L21SP5_RS18445

7. ATP:dUDP phosphotransferase (rxn01678_c0), EC 2.7.4.6
   ATP + dUDP <=> ADP + dUTP  (cytosol)
   Genes: L21SP5_RS02300

8. dUTP nucleotidohydrolase (rxn01519_c0), EC 3.6.1.19, 3.6.1.23
   H2O + dUTP => PPi + 2 H+ + dUMP  (cytosol)
   Genes: L21SP5_RS10145

9. ATP:deoxyuridine 5'-phosphotransferase (rxn01518_c0), EC 2.7.1.21
   ATP + Deoxyuridine <=> ADP + H+ + dUMP  (cytosol)
   Genes: L21SP5_RS12980

10. 2'-Deoxyuridine 5'-monophosphate phosphohydrolase (rxn01521_c0), EC 3.1.3.5
   H2O + dUMP => Phosphate + Deoxyuridine  (cytosol)
   Genes: (L21SP5_RS13915 and L21SP5_RS04555) or L21SP5_RS16095

11. deoxyuridine:orthophosphate 2-deoxy-D-ribosyltransferase (rxn01799_c0), EC 2.4.2.1, 2.4.2.23, 2.4.2.3
   Phosphate + Deoxyuridine <=> Uracil + deoxyribose-1-phosphate  (cytosol)
   Genes: L21SP5_RS18295 and L21SP5_RS08845 and L21SP5_RS08780

12. uracil hydro-lyase (adding D-ribose 5-phosphate;pseudouridine-5'-phosphate-forming) (rxn00776_c0), EC 3.2.-.-, 4.2.1.70
   Uracil + ribose-5-phosphate => H2O + Pseudouridine 5'-phosphate  (cytosol)
   Genes: (L21SP5_RS09505 and L21SP5_RS14105) or (L21SP5_RS04390 and L21SP5_RS03465)

13. UMP:diphosphate phospho-alpha-D-ribosyltransferase (rxn00711_c0), EC 2.4.2.9
   Uracil + PRPP => PPi + H+ + UMP  (cytosol)
   Genes: L21SP5_RS07290

14. Uridine 5'-monophosphate phosphohydrolase (rxn00708_c0), EC 3.1.3.5
   H2O + UMP => Phosphate + Uridine  (cytosol)
   Genes: L21SP5_RS13915 and L21SP5_RS04555

15. GTP:uridine 5'-phosphotransferase (rxn00713_c0), EC 2.7.1.48
   GTP + Uridine <=> GDP + H+ + UMP  (cytosol)
   Genes: L21SP5_RS07155 and L21SP5_RS14450

16. ATP:uridine 5'-phosphotransferase (rxn00709_c0), EC 2.7.1.48
   ATP + Uridine <=> ADP + H+ + UMP  (cytosol)
   Genes: L21SP5_RS07155 and L21SP5_RS14450

17. ITP:uridine 5'-phosphotransferase (rxn00715_c0), EC 2.7.1.48
   ITP + Uridine <=> H+ + IDP + UMP  (cytosol)
   Genes: L21SP5_RS07155 and L21SP5_RS14450

18. ITP:cytidine 5'-phosphotransferase (rxn00707_c0), EC 2.7.1.48
   ITP + Cytidine <=> CMP + H+ + IDP  (cytosol)
   Genes: L21SP5_RS08330

19. ATP:UMP phosphotransferase (rxn00119_c0), EC 2.7.4.14, 2.7.4.22, 2.7.4.4
   ATP + H+ + UMP => ADP + UDP  (cytosol)

20. 5,10-Methylenetetrahydrofolate:dUMP C-methyltransferase (rxn01520_c0), EC 2.1.1.45
   5-10-Methylenetetrahydrofolate + dUMP => dTMP + Dihydrofolate  (cytosol)
   Genes: L21SP5_RS10910

21. Thymidylate 5'-phosphohydrolase (rxn01145_c0), EC 3.1.3.35, 3.1.3.5
   H2O + dTMP => Phosphate + Thymidine  (cytosol)
   Genes: L21SP5_RS13915 and L21SP5_RS04555

22. ATP:thymidine 5'-phosphotransferase (rxn01143_c0), EC 2.7.1.21
   ATP + Thymidine <=> ADP + H+ + dTMP  (cytosol)
   Genes: L21SP5_RS12980

23. ATP:dTMP phosphotransferase (rxn01513_c0), EC 2.7.4.12, 2.7.4.13, 2.7.4.9
   ATP + H+ + dTMP <=> ADP + dTDP  (cytosol)
   Genes: L21SP5_RS00140

24. ATP:dTDP phosphotransferase (rxn01512_c0), EC 2.7.4.6
   ATP + dTDP <=> ADP + TTP  (cytosol)
   Genes: L21SP5_RS02300

25. UTP:ammonia ligase(ADP-forming) (rxn00410_c0), EC 6.3.4.2
   ATP + NH3 + UTP <=> ADP + Phosphate + CTP + 2 H+  (cytosol)
   Genes: L21SP5_RS05590

26. ATP:dCMP phosphotransferase (rxn01219_c0), EC 2.7.4.14, 2.7.4.25
   ATP + H+ + dCMP <=> ADP + dCDP  (cytosol)
   Genes: L21SP5_RS08330

27. 2'-Deoxycytidine 5'-monophosphate phosphohydrolase (rxn01218_c0), EC 3.1.3.-, 3.1.3.5
   H2O + dCMP => Phosphate + Deoxycytidine  (cytosol)
   Genes: L21SP5_RS13915 and L21SP5_RS04555

28. Deoxycytidine aminohydrolase (rxn01800_c0), EC 3.5.4.14, 3.5.4.5
   H2O + H+ + Deoxycytidine => NH3 + Deoxyuridine  (cytosol)
   Genes: L21SP5_RS03605

29. dCMP aminohydrolase (rxn01217_c0), EC 3.5.4.12
   H2O + H+ + dCMP => NH3 + dUMP  (cytosol)
   Genes: L21SP5_RS11975

30. Orotidine-5'-phosphate:diphosphate phospho-alpha-D-ribosyl-transferase (rxn01362_c0), EC 2.4.2.10
   PRPP + Orotate => PPi + H+ + Orotidylic acid  (cytosol)
   Genes: L21SP5_RS12415

31. orotidine-5'-phosphate carboxy-lyase (UMP-forming) (rxn00710_c0), EC 4.1.1.23
   H+ + Orotidylic acid => CO2 + UMP  (cytosol)
   Genes: L21SP5_RS11175

32. (S)-Dihydroorotate amidohydrolase (rxn01465_c0), EC 3.5.2.3
   H2O + S-Dihydroorotate <=> H+ + N-Carbamoyl-L-aspartate  (cytosol)
   Genes: L21SP5_RS10195

33. 2',3'-Cyclic CMP 3'-nucleotidohydrolase (rxn02762_c0), EC 3.1.4.16
   H2O + 2',3'-Cyclic CMP => H+ + 3'-CMP  (cytosol)
   Genes: L21SP5_RS04555

34. Cytidine-5'-monophosphate phosphohydrolase (rxn00363_c0), EC 3.1.3.5, 3.1.3.91
   H2O + CMP => Phosphate + Cytidine  (cytosol)
   Genes: L21SP5_RS13915 and L21SP5_RS04555

35. GTP:cytidine 5'-phosphotransferase (rxn00369_c0), EC 2.7.1.-, 2.7.1.48
   GTP + Cytidine <=> GDP + CMP + H+  (cytosol)
   Genes: L21SP5_RS07155 and L21SP5_RS14450

36. ATP:cytidine 5'-phosphotransferase (rxn00365_c0), EC 2.7.1.-, 2.7.1.213, 2.7.1.48
   ATP + Cytidine <=> ADP + CMP + H+  (cytosol)
   Genes: L21SP5_RS07155 and L21SP5_RS14450

37. UTP:cytidine 5'-phosphotransferase (rxn00368_c0), EC 2.7.1.48
   UTP + Cytidine <=> UDP + CMP + H+  (cytosol)
   Genes: L21SP5_RS07155 and L21SP5_RS14450

38. Cytidine aminohydrolase (rxn01368_c0), EC 3.5.4.5
   H2O + H+ + Cytidine => NH3 + Uridine  (cytosol)
   Genes: L21SP5_RS03605

39. 2',3'-Cyclic UMP 3'-nucleotidohydrolase (rxn02522_c0), EC 3.1.4.16
   H2O + 2',3'-Cyclic UMP => H+ + 3'-UMP  (cytosol)
   Genes: L21SP5_RS04555

40. Carbamoyl-phosphate:L-aspartate carbamoyltransferase (rxn01018_c0), EC 2.1.3.2
   L-Aspartate + Carbamoylphosphate => Phosphate + H+ + N-Carbamoyl-L-aspartate  (cytosol)
   Genes: L21SP5_RS14770 or L21SP5_RS14765

41. 5,6-Dihydrouracil amidohydrolase (rxn01626_c0), EC 3.5.2.2
   H2O + Hydrouracil => H+ + 3-Ureidopropanoate  (cytosol)
   Genes: L21SP5_RS13430

42. 5,6-Dihydrothymine amidohydrolase (rxn02190_c0), EC 3.5.2.2
   H2O + Dihydrothymine => H+ + 3-Ureidoisobutyrate  (cytosol)
   Genes: L21SP5_RS13430

43. ATP:UDP phosphotransferase (rxn00117_c0), EC 2.7.4.6
   ATP + UDP <=> ADP + UTP  (cytosol)
   Genes: L21SP5_RS02300

44. UTP:L-glutamine amido-ligase (ADP-forming) (rxn00412_c0), EC 6.3.4.2
   H2O + ATP + L-Glutamine + UTP => ADP + Phosphate + L-Glutamate + CTP + 2 H+  (cytosol)
   Genes: L21SP5_RS05590